A KEGG organism pathway
Organism: Bacillus zhangzhouensis (Prokaryotes > Bacteria > Bacilli > Bacillus)
Genes are placed on KEGG's reference pathway by orthology. The organism may not use every step.
Only part of this genome's gene assignments is listed here.

[Reaction sequence 1]
Step 1: beta-D-Glucose 6-phosphate => D-Glucono-1,5-lactone 6-phosphate. beta-D-Glucose 6-phosphate + NADP+ <=> D-Glucono-1,5-lactone 6-phosphate + NADPH + H+ (R02736, EC 1.1.1.363, 1.1.1.49). Catalysed by glucose-6-phosphate 1-dehydrogenase: zwf (NF868_09595). Alternatively: beta-D-Glucose 6-phosphate + NAD+ <=> D-Glucono-1,5-lactone 6-phosphate + NADH + H+ (R10907, EC 1.1.1.363). Catalysed by glucose-6-phosphate 1-dehydrogenase: zwf.
Step 2: D-Glucono-1,5-lactone 6-phosphate => 6-Phospho-D-gluconate. D-Glucono-1,5-lactone 6-phosphate + H2O <=> 6-Phospho-D-gluconate (R02035, EC 3.1.1.31). Catalysed by 6-phosphogluconolactonase: NF868_11190.
Step 3: 6-Phospho-D-gluconate => D-Ribulose 5-phosphate. 6-Phospho-D-gluconate + NADP+ <=> D-Ribulose 5-phosphate + CO2 + NADPH + H+ (R01528, EC 1.1.1.44). Catalysed by 6-phosphogluconate dehydrogenase: gndA (NF868_09640). Alternatively: 6-Phospho-D-gluconate + NAD+ <=> D-Ribulose 5-phosphate + CO2 + NADH + H+ (R10221, EC 1.1.1.343). Catalysed by 6-phosphogluconate dehydrogenase: gndA.
Step 4: D-Ribulose 5-phosphate <=> D-Xylulose 5-phosphate (R01529, EC 5.1.3.1). Catalysed by ribulose-phosphate 3-epimerase: rpe (NF868_06915).
Step 5: From the product of step 3: D-Ribulose 5-phosphate <=> D-Ribose 5-phosphate. D-Ribose 5-phosphate <=> D-Ribulose 5-phosphate (R01056, EC 5.3.1.6). Catalysed by ribose 5-phosphate isomerase B: rpiB (NF868_15520).
Step 6: D-Ribose 5-phosphate + D-Xylulose 5-phosphate <=> Sedoheptulose 7-phosphate + D-Glyceraldehyde 3-phosphate. Sedoheptulose 7-phosphate + D-Glyceraldehyde 3-phosphate <=> D-Ribose 5-phosphate + D-Xylulose 5-phosphate (R01641, EC 2.2.1.1). Catalysed by transketolase: tkt (NF868_07785).
Step 7: Sedoheptulose 7-phosphate + D-Glyceraldehyde 3-phosphate <=> D-Erythrose 4-phosphate + D-Fructose 6-phosphate (R08575, EC 2.2.1.2). Catalysed by transaldolase: fsa (NF868_15605).
Step 8: D-Erythrose 4-phosphate + D-Xylulose 5-phosphate <=> D-Fructose 6-phosphate + D-Glyceraldehyde 3-phosphate. D-Fructose 6-phosphate + D-Glyceraldehyde 3-phosphate <=> D-Erythrose 4-phosphate + D-Xylulose 5-phosphate (R01067, EC 2.2.1.1). Catalysed by transketolase: tkt.
Step 9: D-Fructose 6-phosphate <=> alpha-D-Glucose 6-phosphate. alpha-D-Glucose 6-phosphate <=> D-Fructose 6-phosphate (R13199, EC 5.3.1.9). Catalysed by glucose-6-phosphate isomerase: NF868_13265.
Step 10: alpha-D-Glucose 6-phosphate <=> beta-D-Glucose 6-phosphate (R02739, EC 5.3.1.9). Catalysed by glucose-6-phosphate isomerase: NF868_13265.

[Reaction sequence 2]
Step 1: alpha-D-Glucose => alpha-D-Glucose 6-phosphate. ATP + alpha-D-Glucose <=> ADP + alpha-D-Glucose 6-phosphate (R01786, EC 2.7.1.2). Catalysed by glucokinase: NF868_10085.
Step 2: alpha-D-Glucose 6-phosphate <=> D-Fructose 6-phosphate. Reaction R13199 (NF868_13265), as in step 9 of reaction sequence 1.
Step 3: D-Fructose 6-phosphate => D-Fructose 1,6-bisphosphate. ATP + D-Fructose 6-phosphate <=> ADP + D-Fructose 1,6-bisphosphate (R00756, EC 2.7.1.11). Catalysed by 6-phosphofructokinase 1: pfkA (NF868_11990).
Step 4: D-Fructose 1,6-bisphosphate <=> Glycerone phosphate + D-Glyceraldehyde 3-phosphate (R01068, EC 4.1.2.13). Catalysed by fructose-bisphosphate aldolase, class II: NF868_15610.
Step 5: Glycerone phosphate <=> D-Glyceraldehyde 3-phosphate. D-Glyceraldehyde 3-phosphate <=> Glycerone phosphate (R01015, EC 5.3.1.1). Catalysed by triosephosphate isomerase (TIM): tpiA (NF868_14305).
Step 6: D-Glyceraldehyde 3-phosphate <=> 3-Phospho-D-glyceroyl phosphate. D-Glyceraldehyde 3-phosphate + Orthophosphate + NAD+ <=> 3-Phospho-D-glyceroyl phosphate + NADH + H+ (R01061, EC 1.2.1.12, 1.2.1.59). Catalysed by glyceraldehyde 3-phosphate dehydrogenase (phosphorylating): gap (NF868_14315); glyceraldehyde-3-phosphate dehydrogenase (NAD(P)+) (phosphorylating): NF868_11920. Alternatively: D-Glyceraldehyde 3-phosphate + Orthophosphate + NADP+ <=> 3-Phospho-D-glyceroyl phosphate + NADPH + H+ (R01063, EC 1.2.1.59). Catalysed by glyceraldehyde-3-phosphate dehydrogenase (NAD(P)+) (phosphorylating): NF868_11920.
Step 7: 3-Phospho-D-glyceroyl phosphate <=> 3-Phospho-D-glycerate. ATP + 3-Phospho-D-glycerate <=> ADP + 3-Phospho-D-glyceroyl phosphate (R01512, EC 2.7.2.3). Catalysed by phosphoglycerate kinase: NF868_14310.
Step 8: 3-Phospho-D-glycerate <=> 2-Phospho-D-glycerate. 2-Phospho-D-glycerate <=> 3-Phospho-D-glycerate (R01518, EC 5.4.2.11, 5.4.2.12). Catalysed by 2,3-bisphosphoglycerate-dependent phosphoglycerate mutase: NF868_03795; 2,3-bisphosphoglycerate-independent phosphoglycerate mutase: gpmI (NF868_14300).
Step 9: 2-Phospho-D-glycerate <=> Phosphoenolpyruvate. 2-Phospho-D-glycerate <=> Phosphoenolpyruvate + H2O (R00658, EC 4.2.1.11). Catalysed by enolase 1/2/3: eno (NF868_14295).
Step 10: Phosphoenolpyruvate => Pyruvate. ATP + Pyruvate <=> ADP + Phosphoenolpyruvate (R00200, EC 2.7.1.40). Catalysed by pyruvate kinase: pyk (NF868_11985).

[Reaction sequence 3 (genes listed for only part of it)]
Step 1: Oxaloacetate + Propanoyl-CoA <=> 2-Methylcitrate. 2-Methylcitrate + CoA <=> Propanoyl-CoA + Oxaloacetate + H2O (R00931, EC 2.3.3.5). Catalysed by 2-methylcitrate synthase: citZ (NF868_11965).
Step 2: 2-Methylcitrate => 2-Methyl-trans-aconitate. Reaction R11263.
Step 3: 2-Methyl-trans-aconitate => (Z)-But-2-ene-1,2,3-tricarboxylate. Reaction R11264.
- Alternative to steps 2-3: 2-Methylcitrate => (Z)-But-2-ene-1,2,3-tricarboxylate. 2-Methylcitrate <=> (Z)-But-2-ene-1,2,3-tricarboxylate + H2O (R04424, EC 4.2.1.79). Catalysed by 2-methylcitrate dehydratase: NF868_08285.
Step 4: (Z)-But-2-ene-1,2,3-tricarboxylate <=> (2S,3R)-3-Hydroxybutane-1,2,3-tricarboxylate. (2S,3R)-3-Hydroxybutane-1,2,3-tricarboxylate <=> (Z)-But-2-ene-1,2,3-tricarboxylate + H2O (R04425, EC 4.2.1.99). Catalysed by aconitate hydratase A / 2-methylisocitrate dehydratase: acnA (NF868_07835).
Step 5: (2S,3R)-3-Hydroxybutane-1,2,3-tricarboxylate <=> Succinate. (2S,3R)-3-Hydroxybutane-1,2,3-tricarboxylate <=> Pyruvate + Succinate (R00409, EC 4.1.3.30). Catalysed by methylisocitrate lyase: prpB (NF868_08280).
Step 6: Succinate <=> Fumarate. Quinone + Succinate <=> Hydroquinone + Fumarate (R02164, EC 1.3.5.1). Catalysed by succinate dehydrogenase flavoprotein subunit: sdhA (NF868_11700); succinate dehydrogenase iron-sulfur subunit: sdhB (NF868_11695).
Step 7: Fumarate <=> (S)-Malate. (S)-Malate <=> Fumarate + H2O (R01082, EC 4.2.1.2). Catalysed by fumarate hydratase, class II: fumC (NF868_13940).
Step 8: (S)-Malate <=> Oxaloacetate. (S)-Malate + NAD+ <=> Oxaloacetate + NADH + H+ (R00342, EC 1.1.1.37). Catalysed by malate dehydrogenase: mdh (NF868_11955).

[Reaction sequence 4]
Step 1: Glycine + Lipoylprotein <=> [Protein]-S8-aminomethyldihydrolipoyllysine + CO2 (R03425, EC 1.4.4.2). Catalysed by glycine cleavage system P protein (glycine dehydrogenase) subunit 1: gcvPA (NF868_09950); glycine cleavage system P protein (glycine dehydrogenase) subunit 2: gcvPB (NF868_09945).
Step 2: [Protein]-S8-aminomethyldihydrolipoyllysine + Tetrahydrofolate <=> Dihydrolipoylprotein + 5,10-Methylenetetrahydrofolate + Ammonia (R04125, EC 2.1.2.10). Catalysed by glycine cleavage system T protein (aminomethyltransferase): gcvT (NF868_09955).
Step 3: Dihydrolipoylprotein => Lipoylprotein. Dihydrolipoylprotein + NAD+ <=> Lipoylprotein + NADH + H+ (R03815, EC 1.8.1.4). Catalysed by dihydrolipoyl dehydrogenase: lpdA (NF868_02305), lpdA (NF868_05465), lpdA (NF868_06305), lpdA (NF868_09740).
Step 4: From the substrate of step 2: Glycine + Tetrahydrofolate => Ammonia + 5,10-Methylenetetrahydrofolate. Glycine + Tetrahydrofolate + NAD+ <=> 5,10-Methylenetetrahydrofolate + Ammonia + CO2 + NADH + H+ (R01221, EC 1.4.1.27). Catalysed by glycine cleavage system P protein (glycine dehydrogenase) subunit 1: gcvPA; glycine cleavage system P protein (glycine dehydrogenase) subunit 2: gcvPB; dihydrolipoyl dehydrogenase: lpdA; glycine cleavage system T protein (aminomethyltransferase): gcvT; glycine cleavage system H protein: gcvH (NF868_13850).

[Reaction sequence 5]
Step 1: 3-Phospho-D-glycerate => 3-Phosphonooxypyruvate. 3-Phospho-D-glycerate + NAD+ <=> 3-Phosphonooxypyruvate + NADH + H+ (R01513, EC 1.1.1.95). Catalysed by D-3-phosphoglycerate dehydrogenase / 2-oxoglutarate reductase: serA (NF868_09240).
Step 2: 3-Phosphonooxypyruvate => O-Phospho-L-serine. O-Phospho-L-serine + 2-Oxoglutarate <=> 3-Phosphonooxypyruvate + L-Glutamate (R04173, EC 2.6.1.52). Catalysed by phosphoserine aminotransferase: serC (NF868_04350).
Step 3: O-Phospho-L-serine => L-Serine. O-Phospho-L-serine + H2O <=> L-Serine + Orthophosphate (R00582, EC 3.1.3.3). Catalysed by phosphoserine phosphatase: NF868_11870.

[Reaction sequence 6]
Step 1: Oxaloacetate + Acetyl-CoA <=> Citrate. Citrate + CoA <=> Acetyl-CoA + H2O + Oxaloacetate (R00351, EC 2.3.3.1, 2.3.3.5). Catalysed by citrate synthase: mmgD (NF868_08290), citZ.
Step 2: Citrate => Isocitrate. Citrate <=> cis-Aconitate + H2O (R01325, EC 4.2.1.3). Catalysed by aconitate hydratase: acnA. Then: Isocitrate <=> cis-Aconitate + H2O (R01900, EC 4.2.1.3). Catalysed by aconitate hydratase: acnA. Alternatively: Citrate <=> Isocitrate (R01324, EC 4.2.1.3). Catalysed by aconitate hydratase: acnA.
Step 3: Isocitrate => 2-Oxoglutarate. Isocitrate + NADP+ <=> Oxalosuccinate + NADPH + H+ (R01899, EC 1.1.1.42). Catalysed by isocitrate dehydrogenase: icd (NF868_11960). Then: Oxalosuccinate <=> 2-Oxoglutarate + CO2 (R00268, EC 1.1.1.42). Catalysed by isocitrate dehydrogenase: icd. Alternatively: Isocitrate + NADP+ <=> 2-Oxoglutarate + CO2 + NADPH + H+ (R00267, EC 1.1.1.42). Catalysed by isocitrate dehydrogenase: icd.

[Reaction sequence 7]
Step 1: L-Serine => O-Acetyl-L-serine. L-Serine + Acetyl-CoA <=> O-Acetyl-L-serine + CoA (R00586, EC 2.3.1.30). Catalysed by serine O-acetyltransferase: cysE (NF868_00625).
Step 2: O-Acetyl-L-serine + Hydrogen sulfide => L-Cysteine. O-Acetyl-L-serine + Hydrogen sulfide <=> L-Cysteine + Acetate (R00897, EC 2.5.1.47). Catalysed by cysteine synthase: cysK (NF868_00450), cysK (NF868_12415).

[Reaction sequence 8]
Step 1: Acetyl-CoA <=> Acetyl phosphate. Acetyl-CoA + Orthophosphate <=> CoA + Acetyl phosphate (R00230, EC 2.3.1.8). Catalysed by phosphate acetyltransferase: pta (NF868_15765).
Step 2: Acetyl phosphate <=> Acetate. ATP + Acetate <=> ADP + Acetyl phosphate (R00315, EC 2.7.2.1). Catalysed by acetate kinase: NF868_12080.

[Reaction sequence 9 (genes listed for only part of it)]
Step 1: CO2 + D-Ribulose 1,5-bisphosphate => 3-Phospho-D-glycerate. Reaction R00024.
Step 2: 3-Phospho-D-glycerate <=> 3-Phospho-D-glyceroyl phosphate. Reaction R01512 (NF868_14310), as in step 7 of reaction sequence 2.
Step 3: 3-Phospho-D-glyceroyl phosphate <=> D-Glyceraldehyde 3-phosphate. Reaction R01061 (gap, NF868_11920), as in step 6 of reaction sequence 2. Alternatively: Reaction R01063 (NF868_11920), as in step 6 of reaction sequence 2.
Step 4: D-Glyceraldehyde 3-phosphate <=> Glycerone phosphate. Reaction R01015 (tpiA), as in step 5 of reaction sequence 2.
Step 5: D-Glyceraldehyde 3-phosphate + Glycerone phosphate <=> D-Fructose 1,6-bisphosphate. Reaction R01068 (NF868_15610), as in step 4 of reaction sequence 2.
Step 6: D-Fructose 1,6-bisphosphate => D-Fructose 6-phosphate. D-Fructose 1,6-bisphosphate + H2O <=> D-Fructose 6-phosphate + Orthophosphate (R00762, EC 3.1.3.11). Catalysed by fructose-1,6-bisphosphatase II: glpX (NF868_15595).
Step 7: D-Fructose 6-phosphate + D-Glyceraldehyde 3-phosphate <=> D-Erythrose 4-phosphate + D-Xylulose 5-phosphate. Reaction R01067 (tkt), as in step 8 of reaction sequence 1.
Step 8: D-Erythrose 4-phosphate + Glycerone phosphate => Sedoheptulose 1,7-bisphosphate. Sedoheptulose 1,7-bisphosphate <=> Glycerone phosphate + D-Erythrose 4-phosphate (R01829, EC 4.1.2.13). Catalysed by fructose-bisphosphate aldolase, class II: NF868_15610.
Step 9: From the product of step 7: D-Erythrose 4-phosphate + D-Fructose 6-phosphate <=> Sedoheptulose 7-phosphate + D-Glyceraldehyde 3-phosphate. Reaction R08575 (fsa), as in step 7 of reaction sequence 1.
Step 10: From the product of step 8: Sedoheptulose 1,7-bisphosphate => Sedoheptulose 7-phosphate. Reaction R01845.
Step 11: Sedoheptulose 7-phosphate + D-Glyceraldehyde 3-phosphate <=> D-Ribose 5-phosphate + D-Xylulose 5-phosphate. Reaction R01641 (tkt), as in step 6 of reaction sequence 1.
Step 12: D-Ribose 5-phosphate <=> D-Ribulose 5-phosphate. Reaction R01056 (rpiB), as in step 5 of reaction sequence 1.
Step 13: From the product of step 11: D-Xylulose 5-phosphate <=> D-Ribulose 5-phosphate. Reaction R01529 (rpe), as in step 4 of reaction sequence 1.
Step 14: D-Ribulose 5-phosphate => D-Ribulose 1,5-bisphosphate. Reaction R01523.

[Reaction sequence 10 (genes listed for only part of it)]
Step 1: D-Gluconic acid => 2-Dehydro-3-deoxy-D-gluconate. Reaction R01538.
Step 2: 2-Dehydro-3-deoxy-D-gluconate => 2-Dehydro-3-deoxy-6-phospho-D-gluconate. ATP + 2-Dehydro-3-deoxy-D-gluconate <=> ADP + 2-Dehydro-3-deoxy-6-phospho-D-gluconate (R01541, EC 2.7.1.45). Catalysed by 2-dehydro-3-deoxygluconokinase: NF868_15120.
Step 3: 2-Dehydro-3-deoxy-6-phospho-D-gluconate <=> D-Glyceraldehyde 3-phosphate + Pyruvate (R05605, EC 4.1.2.14). Catalysed by 2-dehydro-3-deoxyphosphogluconate aldolase / (4S)-4-hydroxy-2-oxoglutarate aldolase: NF868_15115.
Step 4: D-Glyceraldehyde 3-phosphate <=> 3-Phospho-D-glyceroyl phosphate. Reaction R01061 (gap, NF868_11920), as in step 6 of reaction sequence 2. Alternatively: Reaction R01063 (NF868_11920), as in step 6 of reaction sequence 2.
Step 5: 3-Phospho-D-glyceroyl phosphate <=> 3-Phospho-D-glycerate. Reaction R01512 (NF868_14310), as in step 7 of reaction sequence 2.

[Further reactions]
- Acetyl-CoA => Malonyl-CoA. ATP + Acetyl-CoA + HCO3- <=> ADP + Orthophosphate + Malonyl-CoA (R00742, EC 6.4.1.2). Catalysed by acetyl-CoA carboxylase, biotin carboxylase subunit: accC (NF868_09840); acetyl-CoA carboxylase carboxyl transferase subunit alpha: accA (NF868_11995); acetyl-CoA carboxylase carboxyl transferase subunit beta: accD (NF868_12000); acetyl-CoA carboxylase biotin carboxyl carrier protein: accB (NF868_09845).
- Propanoyl-CoA => (S)-Methylmalonyl-CoA. ATP + Propanoyl-CoA + HCO3- <=> ADP + Orthophosphate + (S)-Methylmalonyl-CoA (R01859, EC 6.4.1.3). Catalysed by propionyl-CoA carboxylase beta subunit: NF868_09670.
- (S)-Methylmalonyl-CoA => (R)-Methylmalonyl-CoA. (R)-Methylmalonyl-CoA <=> (S)-Methylmalonyl-CoA (R02765, EC 5.1.99.1). Catalysed by methylmalonyl-CoA/ethylmalonyl-CoA epimerase: NF868_09675.
- (S)-3-Hydroxybutanoyl-CoA <=> Acetoacetyl-CoA. (S)-3-Hydroxybutanoyl-CoA + NAD+ <=> Acetoacetyl-CoA + NADH + H+ (R01975, EC 1.1.1.35). Catalysed by 3-hydroxyacyl-CoA dehydrogenase: NF868_13870.
- Acetoacetyl-CoA <=> Acetyl-CoA. 2 Acetyl-CoA <=> CoA + Acetoacetyl-CoA (R00238, EC 2.3.1.9). Catalysed by acetyl-CoA C-acetyltransferase: NF868_10695.
- Succinate <=> Succinyl-CoA. ATP + Succinate + CoA <=> ADP + Orthophosphate + Succinyl-CoA (R00405, EC 6.2.1.5). Catalysed by succinyl-CoA synthetase alpha subunit: sucD (NF868_07065); succinyl-CoA synthetase beta subunit: sucC (NF868_07060).
- (2S)-Ethylmalonyl-CoA <=> (2R)-Ethylmalonyl-CoA (R09979, EC 5.1.99.1). Catalysed by methylmalonyl-CoA/ethylmalonyl-CoA epimerase: NF868_09675.
- Pyruvate => Oxaloacetate. ATP + Pyruvate + HCO3- <=> ADP + Orthophosphate + Oxaloacetate (R00344, EC 6.4.1.1). Catalysed by pyruvate carboxylase: pyc (NF868_06410).
- Hydrogen peroxide => Oxygen. 2 Hydrogen peroxide <=> Oxygen + 2 H2O (R00009, EC 1.11.1.6). Catalysed by catalase: NF868_04030.
- Glycine => L-Serine. 5,10-Methylenetetrahydrofolate + Glycine + H2O <=> Tetrahydrofolate + L-Serine (R00945, EC 2.1.2.1). Catalysed by glycine hydroxymethyltransferase: NF868_15510.
- (S)-Malate <=> Pyruvate. (S)-Malate + NAD+ <=> Pyruvate + CO2 + NADH + H+ (R00214, EC 1.1.1.38). Catalysed by malate dehydrogenase (oxaloacetate-decarboxylating): NF868_12005, NF868_12375, NF868_15575.
- Acetate => Acetyl-CoA. ATP + Acetate + CoA <=> AMP + Diphosphate + Acetyl-CoA (R00235, EC 6.2.1.1). Catalysed by acetyl-CoA synthetase: NF868_12195, acsA (NF868_12285).
- Formate + Tetrahydrofolate => 10-Formyltetrahydrofolate. Tetrahydrofolate + Formate + ATP <=> ADP + Orthophosphate + 10-Formyltetrahydrofolate (R00943, EC 6.3.4.3). Catalysed by formate--tetrahydrofolate ligase: NF868_08675.
- 10-Formyltetrahydrofolate => 5,10-Methenyltetrahydrofolate. 5,10-Methenyltetrahydrofolate + H2O <=> 10-Formyltetrahydrofolate + H+ (R01655, EC 3.5.4.9). Catalysed by methylenetetrahydrofolate dehydrogenase (NADP+) / methenyltetrahydrofolate cyclohydrolase: folD (NF868_09825).
- 5,10-Methenyltetrahydrofolate => 5,10-Methylenetetrahydrofolate. 5,10-Methylenetetrahydrofolate + NADP+ <=> 5,10-Methenyltetrahydrofolate + NADPH (R01220, EC 1.5.1.5). Catalysed by methylenetetrahydrofolate dehydrogenase (NADP+) / methenyltetrahydrofolate cyclohydrolase: folD.
- 3-Oxopropanoate => Acetyl-CoA. 3-Oxopropanoate + CoA + NAD+ <=> Acetyl-CoA + CO2 + NADH + H+ (R00705, EC 1.2.1.18, 1.2.1.27). Catalysed by malonate-semialdehyde dehydrogenase (acetylating) / methylmalonate-semialdehyde dehydrogenase: NF868_07950.
- 3-Oxopropanoate => Acetyl-CoA. 3-Oxopropanoate + CoA + NADP+ <=> Acetyl-CoA + CO2 + NADPH + H+ (R00706, EC 1.2.1.18). Catalysed by malonate-semialdehyde dehydrogenase (acetylating) / methylmalonate-semialdehyde dehydrogenase: NF868_07950.
- Oxaloacetate => Phosphoenolpyruvate. ATP + Oxaloacetate <=> ADP + Phosphoenolpyruvate + CO2 (R00341, EC 4.1.1.49). Catalysed by phosphoenolpyruvate carboxykinase (ATP): pckA (NF868_12605).
- D-Ribose 5-phosphate <=> 5-Phospho-alpha-D-ribose 1-diphosphate. ATP + D-Ribose 5-phosphate <=> AMP + 5-Phospho-alpha-D-ribose 1-diphosphate (R01049, EC 2.7.6.1). Catalysed by ribose-phosphate pyrophosphokinase: NF868_00330.
- Pyruvate => Acetyl-CoA. Pyruvate + CoA + NAD+ <=> Acetyl-CoA + CO2 + NADH + H+ (R00209, EC 1.2.1.104). Catalysed by pyruvate dehydrogenase E1 component subunit alpha: pdhA (NF868_06290); pyruvate dehydrogenase E1 component subunit beta: pdhB (NF868_06295); dihydrolipoyl dehydrogenase: lpdA; pyruvate dehydrogenase E2 component (dihydrolipoyllysine-residue acetyltransferase): NF868_02300, NF868_05460, NF868_06300.
- 2-Oxoglutarate => Succinyl-CoA. 2-Oxoglutarate + CoA + NAD+ <=> Succinyl-CoA + CO2 + NADH + H+ (R08549, EC 1.2.1.105). Catalysed by 2-oxoglutarate dehydrogenase E1 component: sucA (NF868_08365); dihydrolipoyl dehydrogenase: lpdA; 2-oxoglutarate dehydrogenase E2 component (dihydrolipoamide succinyltransferase): odhB (NF868_08360).
- alpha-D-Glucose 6-phosphate <=> beta-D-Fructose 6-phosphate (R02740, EC 5.3.1.9). Catalysed by glucose-6-phosphate isomerase: NF868_13265.
- L-Serine => Ammonia + Pyruvate. L-Serine <=> Pyruvate + Ammonia (R00220, EC 4.3.1.17, 4.3.1.19). Catalysed by L-serine dehydratase: sdaAB (NF868_06945), sdaAA (NF868_06950); threonine dehydratase: ilvA (NF868_08605).
- D-Gluconic acid => 6-Phospho-D-gluconate. ATP + D-Gluconic acid <=> ADP + 6-Phospho-D-gluconate (R01737, EC 2.7.1.12). Catalysed by gluconokinase: gntK (NF868_16520).
- Formaldehyde => Formate. Formaldehyde + NAD+ + H2O <=> Formate + NADH + H+ (R00604, EC 1.2.1.46). Catalysed by glutathione-independent formaldehyde dehydrogenase: fdhA (NF868_10600).
- Formaldehyde => Formate. S-(Hydroxymethyl)glutathione + NAD+ <=> S-Formylglutathione + NADH + H+ (R06983, EC 1.1.1.284). Catalysed by S-(hydroxymethyl)glutathione dehydrogenase / alcohol dehydrogenase: NF868_01380.
- Links beta-D-Glucose and D-Glucono-1,5-lactone. beta-D-Glucose + NAD+ <=> D-Glucono-1,5-lactone + NADH + H+ (R01520, EC 1.1.1.47). Catalysed by glucose 1-dehydrogenase: NF868_09625.
- Links beta-D-Glucose and D-Glucono-1,5-lactone. beta-D-Glucose + NADP+ <=> D-Glucono-1,5-lactone + NADPH + H+ (R01521, EC 1.1.1.47). Catalysed by glucose 1-dehydrogenase: NF868_09625.

The pathway described above: Carbon metabolism - Bacillus zhangzhouensis
KEGG pathway bzh01200
Class: Pathway map

Carbon metabolism is the most basic aspect of life. This map presents an overall view of central carbon metabolism, where the number of carbons is shown for each compound denoted by a circle, excluding a cofactor (CoA, CoM, THF, or THMPT) that is replaced by an asterisk. The map contains carbon utilization pathways of glycolysis (map00010), pentose phosphate pathway (map00030), and citrate cycle (map00020), and six known carbon fixation pathways (map00710 and map00720) as well as some pathways of methane metabolism (map00680). The six carbon fixation pathways are: (1) reductive pentose phosphate cycle (Calvin cycle) in plants and cyanobacteria that perform oxygenic photosynthesis, (2) reductive citrate cycle in photosynthetic green sulfur bacteria and some chemolithoautotrophs, (3) 3-hydroxypropionate bi-cycle in photosynthetic green nonsulfur bacteria, two variants of 4-hydroxybutyrate pathways in Crenarchaeota called (4) hydroxypropionate-hydroxybutyrate cycle and (5) dicarboxylate-hydroxybutyrate cycle, and (6) reductive acetyl-CoA pathway in methanogenic bacteria.

[Modules complete in this genome]
- Serine biosynthesis, glycerate-3P => serine (M00020)
- Cysteine biosynthesis, serine => cysteine (M00021)
- Citrate cycle, first carbon oxidation, oxaloacetate => 2-oxoglutarate (M00010)
- Citrate cycle, second carbon oxidation, 2-oxoglutarate => oxaloacetate (M00011)
- Glycolysis, core module involving three-carbon compounds (M00002)
- Pentose phosphate pathway (Pentose phosphate cycle) (M00004)
- PRPP biosynthesis, ribose-5P => PRPP (M00005)
- Pentose phosphate pathway, oxidative phase, glucose-6P => ribulose-5P (M00006)
- Glycolysis (Embden-Meyerhof pathway), glucose => pyruvate (M00001)
- Pentose phosphate pathway, non-oxidative phase, fructose-6P => ribose-5P (M00007)
- Glycine cleavage system (M00621)
- Phosphate acetyltransferase-acetate kinase pathway, acetyl-CoA => acetate (M00579)
- Pyruvate oxidation, pyruvate => acetyl-CoA (M00307)
- Methylcitrate cycle (M00982)
